Starch and sucrose metabolism in Vallitalea sp S15
Subsystem of AGORA2 Vallitalea sp S15, a genome-scale metabolic model of Vallitalea sp S15, version 2.01. It holds 17 reactions and 26 genes.

- cellobiose + H2O → 2 D-glucose in the cytosol. 1,4-beta-D-Glucan glucohydrolase (EC 3.2.1.21), encoded by C1Y58_RS00630 or C1Y58_RS23680 or C1Y58_RS02675 or C1Y58_RS06585 or C1Y58_RS04255 or C1Y58_RS02700 or C1Y58_RS02680 or C1Y58_RS07435.
- H2O + alpha-Methyl-D-glucoside ⇌ D-glucose + methanol in the cytosol. beta-glucosidase (methyl-alpha-D-glucoside) (EC 3.2.1.21), encoded by C1Y58_RS23680 or C1Y58_RS02675 or C1Y58_RS00630 or C1Y58_RS07435 or C1Y58_RS04255 or C1Y58_RS02700 or C1Y58_RS02680 or C1Y58_RS06585.
- H2O + beta-Methylglucoside ⇌ D-glucose + methanol in the cytosol. beta-glucosidase (EC 3.2.1.21), encoded by C1Y58_RS02675 or C1Y58_RS23680 or C1Y58_RS00630 or C1Y58_RS07435 or C1Y58_RS02680 or C1Y58_RS02700 or C1Y58_RS04255 or C1Y58_RS06585.
- Maltose + phosphate ⇌ beta D-Glucose 1-phosphate + D-glucose in the cytosol. Maltose phosphorylase (EC 2.4.1.8), encoded by (C1Y58_RS07130 or C1Y58_RS23180 or C1Y58_RS15075 or C1Y58_RS21560 or C1Y58_RS11675) and (C1Y58_RS07130 or C1Y58_RS15075 or C1Y58_RS23180 or C1Y58_RS21560 or C1Y58_RS11675).
- phosphate + Trehalose ⇌ beta D-Glucose 1-phosphate + D-glucose in the cytosol. alpha,alpha-Trehalose:orthophosphate beta-D-glucosyltransferase (EC 2.4.1.64), encoded by (C1Y58_RS11675 or C1Y58_RS07130 or C1Y58_RS21560 or C1Y58_RS15075 or C1Y58_RS23180) and (C1Y58_RS07130 or C1Y58_RS15075 or C1Y58_RS23180 or C1Y58_RS21560 or C1Y58_RS11675).
- Dextrin + 5 H2O → 6 D-glucose in the cytosol. Maltodextrin glucosidase (dextrin) (EC 3.2.1.20), encoded by C1Y58_RS01530 or C1Y58_RS16300 or C1Y58_RS03270.
- ADP alpha-D-glucoside(2-) → ADP + Glycogen + H+ in the cytosol. glycogen synthase (ADPGlc) (EC 2.4.1.21), encoded by C1Y58_RS23995 or C1Y58_RS11935.
- Glycogen + phosphate → D-Glucose 1-phosphate in the cytosol. glycogen phosphorylase, encoded by C1Y58_RS11950 or C1Y58_RS24010.
- H2O + Isomaltose, Brachiose → 2 D-glucose in the cytosol. Isomaltose 6-alpha-D-glucanohydrolase (EC 3.2.1.10), encoded by C1Y58_RS01530 or C1Y58_RS16300 or C1Y58_RS03270.
- H2O + Maltose 6-phosphate → D-Glucose 6-phosphate + D-glucose in the cytosol. maltose-6-phosphate hydrolase (EC 3.2.1.122), encoded by C1Y58_RS20175 or C1Y58_RS13275.
- H2O + maltoheptaose → D-glucose + Maltohexaose in the cytosol. Maltodextrin glucosidase (maltoheptaose) (EC 3.2.1.1), encoded by C1Y58_RS03270 or C1Y58_RS01530 or C1Y58_RS16300.
- H2O + Maltohexaose → D-glucose + maltopentaose in the cytosol. Maltodextrin glucosidase (maltohexaose) (EC 3.2.1.1), encoded by C1Y58_RS16300 or C1Y58_RS01530 or C1Y58_RS03270.
- H2O + maltopentaose → D-glucose + Maltotetraose in the cytosol. Maltodextrin glucosidase (maltopentaose) (EC 3.2.1.1), encoded by C1Y58_RS01530 or C1Y58_RS16300 or C1Y58_RS03270.
- H2O + Maltotetraose → D-glucose + maltotriose in the cytosol. Maltodextrin glucosidase (maltotetraose) (EC 3.2.1.1), encoded by C1Y58_RS16300 or C1Y58_RS01530 or C1Y58_RS03270.
- H2O + maltotriose → D-glucose + Maltose in the cytosol. Maltodextrin Glucosidase (Maltotriose) (EC 3.2.1.20), encoded by C1Y58_RS03270 or C1Y58_RS16300 or C1Y58_RS01530.
- H2O + Maltose → 2 D-glucose in the cytosol. Alpha-Glucosidase (EC 3.2.1.20), encoded by (C1Y58_RS16300 or C1Y58_RS01530 or C1Y58_RS03270) or C1Y58_RS07560 or (C1Y58_RS16305 or C1Y58_RS10760).
- Acetyl-CoA + Maltose ⇌ Acetyl-maltose + CoA in the cytosol. maltose O-acetyltransferase (EC 2.3.1.79), encoded by C1Y58_RS17365.

Genes: C1Y58_RS00630, C1Y58_RS23680, C1Y58_RS02675, C1Y58_RS06585, C1Y58_RS04255, C1Y58_RS02700, C1Y58_RS02680, C1Y58_RS07435, C1Y58_RS01530, C1Y58_RS16300, C1Y58_RS03270, C1Y58_RS11950, C1Y58_RS24010, C1Y58_RS23995, C1Y58_RS11935, C1Y58_RS07560, C1Y58_RS16305, C1Y58_RS10760, C1Y58_RS20175, C1Y58_RS13275, C1Y58_RS17365, C1Y58_RS07130, C1Y58_RS23180, C1Y58_RS15075, C1Y58_RS21560, C1Y58_RS11675